Vitamin B6 metabolism in Bartonella vinsonii subsp. berkhoffii str. Winnie
Subsystem of KBase model GCF_000341385.1, a genome-scale metabolic model of Bartonella vinsonii subsp. berkhoffii str. Winnie. It holds 8 reactions and 6 genes.
The model file names no subsystems; reactions are grouped by the subsystem or pathway that their identifiers have in BiGG, VMH, KEGG or MetaCyc, so a group may be only a fragment of its pathway.

1. pyridoxine 5'-phosphate synthase (rxn04070_c0), EC 2.6.99.2
   1-deoxy-D-xylulose5-phosphate + 3-Amino-2-oxopropyl phosphate => 2 H2O + Phosphate + H+ + Pyridoxine phosphate  (cytosol)
   Genes: BVWIN_RS03305
   KEGG R05838

2. Pyridoxine 5-phosphate:oxygen oxidoreductase (deaminating) (rxn00209_c0), EC 1.4.3.5
   O2 + Pyridoxine phosphate => Pyridoxal phosphate + H2O2  (cytosol)
   Genes: BVWIN_RS01670
   KEGG R00278

3. D-erythrose 4-phosphate:NAD+ oxidoreductase (rxn01331_c0), EC 1.2.1.72
   H2O + NAD + D-Erythrose4-phosphate => NADH + 2 H+ + 4-Phosphoerythronate  (cytosol)
   Genes: BVWIN_RS07355
   KEGG R01825

4. Pyridoxamine-5'-phosphate:oxygen oxidoreductase (deaminating) (rxn00208_c0), EC 1.4.3.5
   H2O + O2 + Pyridoxamine phosphate => NH3 + Pyridoxal phosphate + H2O2  (cytosol)
   Genes: BVWIN_RS01670
   KEGG R00277

5. NAD-dependent threonine 4-phosphate dehydrogenase (rxn03951_c0), EC 1.1.1.262
   NAD + 4-(Phosphonooxy)-threonine <=> NADH + H+ + 2-Amino-3-oxo-4-phosphonooxybutyrate  (cytosol)
   Genes: BVWIN_RS02470
   KEGG R05681

6. O-Phospho-4-hydroxy-L-threonine phospho-lyase (adding water) (rxn03446_c0), EC 4.2.3.1
   H2O + 4-(Phosphonooxy)-threonine => Phosphate + 4-Hydroxy-L-threonine  (cytosol)
   Genes: BVWIN_RS01770
   KEGG R05086

7. O-Phospho-4-hydroxy-L-threonine:2-oxoglutarate aminotransferase (rxn03445_c0), EC 2.6.1.52
   2-Oxoglutarate + 4-(Phosphonooxy)-threonine <=> L-Glutamate + 2-Oxo-3-hydroxy-4-phosphobutanoate  (cytosol)
   Genes: BVWIN_RS01415
   KEGG R05085

8. Pyridoxal 5-phosphate synthase (rxn05144_c0)
   L-Glutamine + Glyceraldehyde3-phosphate + D-Ribulose5-phosphate => 3 H2O + Phosphate + Pyridoxal phosphate + L-Glutamate + H+  (cytosol)

Genes: BVWIN_RS03305, BVWIN_RS07355, BVWIN_RS01670, BVWIN_RS02470, BVWIN_RS01770, BVWIN_RS01415